One subsystem of SR_RA (itsamit/BovineGut), a genome-scale metabolic model of an organism or community that the file does not name: 31 reactions and 28 genes.
The model file names no subsystems; reactions are grouped by the subsystem or pathway that their identifiers have in BiGG, VMH, KEGG or MetaCyc, so a group may be only a fragment of its pathway.

- ATP + NAD <=> NADP + ADP + H+ in the c0sr. ATP:NAD+ 2'-phosphotransferase (EC 2.7.1.23), encoded by fig|6666666.1104745.peg.518.
- 2,6-Dihydroxypseudooxynicotine + H2O <=> 2,6-Dihydroxypyridine + 4-Methylaminobutyrate + H+ in the c0sr. 2,6-dihydroxypseudooxynicotinehydrolase (EC 3.7.1.-, 3.7.1.19), encoded by fig|6666666.1104745.peg.1707.
- O2 + L-Aspartate => Iminoaspartate in the c0sr. L-aspartate:oxygen oxidoreductase (EC 1.4.3.16), no gene assigned.
- 2 H2O + Phosphate + H+ + Quinolinate <=> Glycerone-phosphate + Iminoaspartate in the c0sr. glycerone phosphate:iminosuccinate alkyltransferase (cyclizing) (EC 2.5.1.72), no gene assigned.
- H2O + NAD => AMP + 2 H+ + Nicotinamide ribonucleotide in the c0sr. NAD+ phosphohydrolase (EC 3.6.1.22, 3.6.1.9), no gene assigned.
- H2O + Nicotinamide ribonucleotide <=> N-Ribosylnicotinamide + Phosphate in the c0sr. Nicotinamide ribonucleotide phosphohydrolase (EC 3.1.3.5), encoded by fig|6666666.1104745.peg.1240.
- Phosphate + N-Ribosylnicotinamide => H+ + Nicotinamide + Ribose 1-phosphate in the c0sr. N-Ribosylnicotinamide:orthophosphate ribosyltransferase (EC 2.4.2.1), encoded by fig|6666666.1104745.peg.1167 or fig|6666666.1104745.peg.2953.
- Nicotinamide + H2O => Niacin + NH3 in the c0sr. Nicotinamide amidohydrolase (EC 3.5.1.19, 3.5.1.4), encoded by fig|6666666.1104745.peg.2492 or fig|6666666.1104745.peg.2776 or fig|6666666.1104745.peg.328.
- Phosphate + Nicotinate D-ribonucleoside <=> H+ + Niacin + Ribose 1-phosphate in the c0sr. Nicotinate D-ribonucleoside:orthophosphate ribosyltransferase (EC 2.4.2.1), encoded by fig|6666666.1104745.peg.1167.
- PPi + Nicotinate ribonucleotide <=> PRPP + Niacin in the c0sr. Nicotinate D ribonucleotide diphosphate phosphoribosyltransferase (EC 2.4.2.11), encoded by fig|6666666.1104745.peg.1015 or fig|6666666.1104745.peg.2775.
- Quinolinate + H+ + PRPP => CO2 + PPi + Nicotinate ribonucleotide in the c0sr. Nicotinate nucleotide pyrophosphate phosphoribosyltransferase carboxylating (EC 2.4.2.19), encoded by fig|6666666.1104745.peg.2648.
- Nicotinate ribonucleotide + H2O => Nicotinate D-ribonucleoside + Phosphate in the c0sr. Nicotinate D-ribonucleotide phosphohydrolase (EC 3.1.3.5), encoded by fig|6666666.1104745.peg.1240.
- ATP + Nicotinate ribonucleotide <=> PPi + Deamido-NAD in the c0sr. ATP:nicotinamide-nucleotide adenylyltransferase (EC 2.7.7.1, 2.7.7.18), encoded by fig|6666666.1104745.peg.1216 or fig|6666666.1104745.peg.1216.
- Deamido-NAD + H2O + ATP + L-Glutamine => NAD + PPi + AMP + L-Glutamate + 2 H+ in the c0sr. Deamido-NAD+:L-glutamine amido-ligase (AMP-forming) (EC 6.3.5.1), encoded by fig|6666666.1104745.peg.362.
- ATP + NH3 + Deamido-NAD => NAD + PPi + AMP + 2 H+ in the c0sr. deamido NAD plus ammonia ligase AMP forming (EC 6.3.1.5, 6.3.5.1), encoded by fig|6666666.1104745.peg.2774 or fig|6666666.1104745.peg.362.
- ATP + N-Ribosylnicotinamide <=> ADP + H+ + Nicotinamide ribonucleotide in the c0sr. ATP:N-ribosylnicotinamide 5'-phosphotransferase (EC 2.7.1.22), encoded by fig|6666666.1104745.peg.397.
- ATP + Nicotinamide ribonucleotide <=> NAD + PPi in the c0sr. ATP:nicotinamide-nucleotide adenylyltransferase (EC 2.7.7.1, 2.7.7.18), encoded by fig|6666666.1104745.peg.1216.
- N-Ribosylnicotinamide + Phosphate <=> H+ + Nicotinamide + Ribose 1-phosphate in the c0ra. N-Ribosylnicotinamide:orthophosphate ribosyltransferase (EC 2.4.2.1), encoded by fig|6666666.1104744.peg.3000.
- PPi + Nicotinamide ribonucleotide <=> Nicotinamide + PRPP in the c0ra. nicotinamide D ribonucleotide diphosphate phospho alpha D ribosyltransferase (EC 2.4.2.12), encoded by fig|6666666.1104744.peg.2850.
- H+ + PRPP + Quinolinate => Nicotinate ribonucleotide + CO2 + PPi in the c0ra. Nicotinate nucleotide pyrophosphate phosphoribosyltransferase carboxylating (EC 2.4.2.19), encoded by fig|6666666.1104744.peg.3375.
- ATP + Nicotinate ribonucleotide <=> Deamido-NAD + PPi in the c0ra. ATP:nicotinamide-nucleotide adenylyltransferase (EC 2.7.7.1, 2.7.7.18), encoded by fig|6666666.1104744.peg.3345 or fig|6666666.1104744.peg.3345.
- ATP + NH3 + Deamido-NAD => NAD + PPi + AMP + 2 H+ in the c0ra. deamido NAD plus ammonia ligase AMP forming (EC 6.3.1.5, 6.3.5.1), encoded by fig|6666666.1104744.peg.1781.
- PPi + Nicotinate ribonucleotide <=> PRPP + Niacin in the c0ra. Nicotinate D ribonucleotide diphosphate phosphoribosyltransferase (EC 2.4.2.11), encoded by fig|6666666.1104744.peg.3126.
- Nicotinate D-ribonucleoside + Phosphate <=> H+ + Niacin + Ribose 1-phosphate in the c0ra. Nicotinate D-ribonucleoside:orthophosphate ribosyltransferase (EC 2.4.2.1), encoded by fig|6666666.1104744.peg.3000.
- H2O + Nicotinamide => Niacin + NH3 in the c0ra. Nicotinamide amidohydrolase (EC 3.5.1.19, 3.5.1.4), encoded by fig|6666666.1104744.peg.2848.
- NAD + NADPH <=> NADH + NADP in the c0ra. NADPH:NAD+ oxidoreductase (B-specific) (EC 1.6.1.1, 1.6.1.2, 1.6.1.3), encoded by fig|6666666.1104744.peg.1094 or fig|6666666.1104744.peg.1393.
- ATP + N-Ribosylnicotinamide <=> ADP + H+ + Nicotinamide ribonucleotide in the c0ra. ATP:N-ribosylnicotinamide 5'-phosphotransferase (EC 2.7.1.22), encoded by fig|6666666.1104744.peg.3266.
- ATP + Nicotinamide ribonucleotide <=> NAD + PPi in the c0ra. ATP:nicotinamide-nucleotide adenylyltransferase (EC 2.7.7.1, 2.7.7.18), encoded by fig|6666666.1104744.peg.3345.
- ATP + NAD <=> NADP + ADP + H+ in the c0ra. ATP:NAD+ 2'-phosphotransferase (EC 2.7.1.23), encoded by fig|6666666.1104744.peg.2123.
- O2 + L-Aspartate => H2O2 + H+ + Iminoaspartate in the c0ra. L aspartate oxygen oxidoreductase (EC 1.4.3.16), encoded by fig|6666666.1104744.peg.3374.
- Glycerone-phosphate + Iminoaspartate => Quinolinate + 2 H2O + Phosphate in the c0ra. glycerone phosphate iminosuccinate alkyltransferase cyclizing (EC 2.5.1.72), encoded by fig|6666666.1104744.peg.488.

Subsystem: Nicotinate and nicotinamide metabolism